Saccharomyces cerevisiae_ActSeekN-O-2881.031673918169 (SandraCastilloPriego/CarveFungi): Starch and sucrose metabolism
Organism: Saccharomyces cerevisiae
4 reactions and 8 genes.
The model file names no subsystems; reactions are grouped by the subsystem or pathway that their identifiers have in BiGG, VMH, KEGG or MetaCyc, so a group may be only a fragment of its pathway.

- UDP-D-glucose(2-) => (1->3)-beta-D-glucan + H+ + UDP(3-) in the cytosol. UDPglucose:1.3-D-glucan 3-D-glucosyltransferase (2.4.1.34), no gene assigned.
- (1->3)-beta-D-glucan + H2O => alpha-D-glucose in the cytosol. 1.3-D-Glucan glucanohydrolase (3.2.1.58), encoded by NP_013403.1 or NP_009612.1 or NP_014833.3 or NP_011798.1.
- H2O + alpha,alpha-trehalose => 2 alpha-D-glucose in the cytosol. alpha.alpha-trehalose glucohydrolase (3.2.1.28), encoded by NP_010284.1 or NP_015351.1 or NP_011488.1 or NP_009555.1.
- (1->3)-beta-D-glucan + H2O => alpha-D-glucose in the extracellular. 1.3-D-Glucan glucanohydrolase (3.2.1.58), no gene assigned.

Genes: NP_010284.1, NP_015351.1, NP_011488.1, NP_009555.1, NP_013403.1, NP_009612.1, NP_014833.3, NP_011798.1